L-methionine degradation II in an organism or community that the file does not name
Subsystem of Coproplasma_avistercoris_corn_gapFilled_adapted (ParkinsonLab/Chicken_microbiome), a genome-scale metabolic model of an organism or community that the file does not name. It holds 4 reactions and 1 gene.

reaction | equation | compartment | EC | gene rule | PMID
L-methionine methanethiol-lyase (deaminating;2-oxobutanoate-forming) | H2O + L-Methionine => NH3 + MTTL + 2-Oxobutyrate | cytosol | 4.4.1.11 | k141_389_6343_5198 | -
Selenomethionine methanethiol-lyase (deaminating) | H2O + Selenomethionine <=> NH3 + 2-Oxobutyrate + Methaneselenol | cytosol | 4.4.1.11 | k141_389_6343_5198 | -
L-methionine methanethiol-lyase | L-Methionine <=> MTTL + 2-Aminobut-2-enoate | cytosol | 4.4.1.11 | k141_389_6343_5198 | -
2-Aminobut-2-enoate aminohydrolase (spontaneous) | H2O + 2-Aminobut-2-enoate => NH3 + 2-Oxobutyrate | cytosol | 4.4.1.11 | k141_389_6343_5198 | -